poly(ribitol phosphate) wall teichoic acid biosynthesis II (S. aureus) in an organism or community that the file does not name
Subsystem of filtered-Reactions.tbl (DriesClose/Validation-PaRMMoSaHN), a genome-scale metabolic model of an organism or community that the file does not name. It holds 4 reactions and 3 genes.

reaction | equation | compartment | EC | gene rule | PMID
rxn00292_c0: UDP-N-acetyl-D-glucosamine 2-epimerase | H2O + UDP-N-acetylglucosamine -> UDP + N-Acetyl-D-mannosamine | cytosol | 5.1.3.14 | BCPNCO_14710 or BCPNCO_15645 | -
rxn00297_c0: UDP-N-acetyl-D-glucosamine 2-epimerase | UDP-N-acetylglucosamine <-> UDP-N-acetyl-D-mannosamine | cytosol | 5.1.3.14 | BCPNCO_14710 or BCPNCO_15645 | -
rxn01953_c0: N-acetyl-D-mannosamine N-acetylmannosaminohydrolase | H2O + UDP-N-acetyl-D-mannosamine -> UDP + N-Acetyl-D-mannosamine | cytosol | 5.1.3.14 | BCPNCO_14710 or BCPNCO_15645 | -
rxn08040_c0: UDP-N-acetyl-D-glucosamine:undecaprenyl-phosphate N-acetyl-D-glucosamine phosphotransferase | UDP-N-acetylglucosamine + Undecaprenylphosphate <-> UMP + Undecaprenyl diphospho N-acetyl-glucosamine | cytosol | 2.7.8.33 | BCPNCO_14715 | -

Genes: BCPNCO_14710, BCPNCO_15645, BCPNCO_14715